Pathway: Carbon metabolism - Pseudoalteromonas sp. Bsw20308
KEGG pathway pbw01200
Organism: Pseudoalteromonas sp. Bsw20308 (Prokaryotes > Bacteria > other Gammaproteobacteria > Pseudoalteromonas)
Projected from a reference pathway through KEGG orthologs, so not all of it need apply to this organism.
Class: Pathway map

Carbon metabolism is the most basic aspect of life. This map presents an overall view of central carbon metabolism, where the number of carbons is shown for each compound denoted by a circle, excluding a cofactor (CoA, CoM, THF, or THMPT) that is replaced by an asterisk. The map contains carbon utilization pathways of glycolysis (map00010), pentose phosphate pathway (map00030), and citrate cycle (map00020), and six known carbon fixation pathways (map00710 and map00720) as well as some pathways of methane metabolism (map00680). The six carbon fixation pathways are: (1) reductive pentose phosphate cycle (Calvin cycle) in plants and cyanobacteria that perform oxygenic photosynthesis, (2) reductive citrate cycle in photosynthetic green sulfur bacteria and some chemolithoautotrophs, (3) 3-hydroxypropionate bi-cycle in photosynthetic green nonsulfur bacteria, two variants of 4-hydroxybutyrate pathways in Crenarchaeota called (4) hydroxypropionate-hydroxybutyrate cycle and (5) dicarboxylate-hydroxybutyrate cycle, and (6) reductive acetyl-CoA pathway in methanogenic bacteria.

Pentose phosphate pathway (Pentose phosphate cycle) (module M00004, complete in this genome):
1) beta-D-Glucose 6-phosphate => D-Glucono-1,5-lactone 6-phosphate. beta-D-Glucose 6-phosphate + NADP+ <=> D-Glucono-1,5-lactone 6-phosphate + NADPH + H+ (R02736, EC 1.1.1.363, 1.1.1.49). Catalysed by glucose-6-phosphate 1-dehydrogenase: D172_011295. Alternatively: beta-D-Glucose 6-phosphate + NAD+ <=> D-Glucono-1,5-lactone 6-phosphate + NADH + H+ (R10907, EC 1.1.1.363). Catalysed by glucose-6-phosphate 1-dehydrogenase: D172_011295.
2) D-Glucono-1,5-lactone 6-phosphate => 6-Phospho-D-gluconate. D-Glucono-1,5-lactone 6-phosphate + H2O <=> 6-Phospho-D-gluconate (R02035, EC 3.1.1.31). Catalysed by 6-phosphogluconolactonase: D172_011290; 6-phosphogluconolactonase: D172_009270.
3) 6-Phospho-D-gluconate => D-Ribulose 5-phosphate. 6-Phospho-D-gluconate + NADP+ <=> D-Ribulose 5-phosphate + CO2 + NADPH + H+ (R01528, EC 1.1.1.44). Catalysed by 6-phosphogluconate dehydrogenase: D172_009535. Alternatively: 6-Phospho-D-gluconate + NAD+ <=> D-Ribulose 5-phosphate + CO2 + NADH + H+ (R10221, EC 1.1.1.343). Catalysed by 6-phosphogluconate dehydrogenase: D172_009535.
4) D-Ribulose 5-phosphate <=> D-Xylulose 5-phosphate (R01529, EC 5.1.3.1). Catalysed by ribulose-phosphate 3-epimerase: D172_015815.
5) From the product of step 3: D-Ribulose 5-phosphate <=> D-Ribose 5-phosphate. D-Ribose 5-phosphate <=> D-Ribulose 5-phosphate (R01056, EC 5.3.1.6). Catalysed by ribose 5-phosphate isomerase A: D172_004510.
6) D-Ribose 5-phosphate + D-Xylulose 5-phosphate <=> Sedoheptulose 7-phosphate + D-Glyceraldehyde 3-phosphate. Sedoheptulose 7-phosphate + D-Glyceraldehyde 3-phosphate <=> D-Ribose 5-phosphate + D-Xylulose 5-phosphate (R01641, EC 2.2.1.1). Catalysed by transketolase: D172_004530, D172_007535.
7) Sedoheptulose 7-phosphate + D-Glyceraldehyde 3-phosphate <=> D-Erythrose 4-phosphate + D-Fructose 6-phosphate (R08575, EC 2.2.1.2). Catalysed by transaldolase: D172_002925, D172_007540.
8) D-Erythrose 4-phosphate + D-Xylulose 5-phosphate <=> D-Fructose 6-phosphate + D-Glyceraldehyde 3-phosphate. D-Fructose 6-phosphate + D-Glyceraldehyde 3-phosphate <=> D-Erythrose 4-phosphate + D-Xylulose 5-phosphate (R01067, EC 2.2.1.1). Catalysed by transketolase: D172_004530, D172_007535.
9) D-Fructose 6-phosphate <=> alpha-D-Glucose 6-phosphate. alpha-D-Glucose 6-phosphate <=> D-Fructose 6-phosphate (R13199, EC 5.3.1.9). Catalysed by glucose-6-phosphate isomerase: pgi (D172_011300).
10) alpha-D-Glucose 6-phosphate <=> beta-D-Glucose 6-phosphate (R02739, EC 5.3.1.9). Catalysed by glucose-6-phosphate isomerase: pgi.

Citrate cycle (TCA cycle, Krebs cycle) (module M00009, complete in this genome):
1) Acetyl-CoA + Oxaloacetate <=> Citrate. Citrate + CoA <=> Acetyl-CoA + H2O + Oxaloacetate (R00351, EC 2.3.3.1, 2.3.3.5). Catalysed by citrate synthase: gltA (D172_008325); 2-methylcitrate synthase: D172_007105.
2) Citrate => Isocitrate. Citrate <=> cis-Aconitate + H2O (R01325, EC 4.2.1.3). Catalysed by aconitate hydratase: acnA (D172_001120); aconitate hydratase 2 / 2-methylisocitrate dehydratase: D172_001270. Then: Isocitrate <=> cis-Aconitate + H2O (R01900, EC 4.2.1.3). Catalysed by aconitate hydratase: acnA; aconitate hydratase 2 / 2-methylisocitrate dehydratase: D172_001270. Alternatively: Citrate <=> Isocitrate (R01324, EC 4.2.1.3). Catalysed by aconitate hydratase: acnA; aconitate hydratase 2 / 2-methylisocitrate dehydratase: D172_001270.
3) Isocitrate => 2-Oxoglutarate. Isocitrate + NADP+ <=> Oxalosuccinate + NADPH + H+ (R01899, EC 1.1.1.42). Catalysed by isocitrate dehydrogenase: D172_007855, D172_010095. Then: Oxalosuccinate <=> 2-Oxoglutarate + CO2 (R00268, EC 1.1.1.42). Catalysed by isocitrate dehydrogenase: D172_007855, D172_010095. Alternatively: Isocitrate + NADP+ <=> 2-Oxoglutarate + CO2 + NADPH + H+ (R00267, EC 1.1.1.42). Catalysed by isocitrate dehydrogenase: D172_007855, D172_010095. Alternatively: Isocitrate + NAD+ <=> 2-Oxoglutarate + CO2 + NADH + H+ (R00709, EC 1.1.1.41). Catalysed by isocitrate dehydrogenase (NAD+): D172_019680.
4) 2-Oxoglutarate + Enzyme N6-(lipoyl)lysine => [Dihydrolipoyllysine-residue succinyltransferase] S-succinyldihydrolipoyllysine. 2-Oxoglutarate + Thiamin diphosphate <=> 3-Carboxy-1-hydroxypropyl-ThPP + CO2 (R00621, EC 1.2.4.2). Catalysed by 2-oxoglutarate dehydrogenase E1 component: D172_008350. Then: 3-Carboxy-1-hydroxypropyl-ThPP + Enzyme N6-(lipoyl)lysine <=> [Dihydrolipoyllysine-residue succinyltransferase] S-succinyldihydrolipoyllysine + Thiamin diphosphate (R03316, EC 1.2.4.2). Catalysed by 2-oxoglutarate dehydrogenase E1 component: D172_008350. Alternatively: 2-Oxoglutarate + Enzyme N6-(lipoyl)lysine <=> [Dihydrolipoyllysine-residue succinyltransferase] S-succinyldihydrolipoyllysine + CO2 (R01700, EC 1.2.4.2). Catalysed by 2-oxoglutarate dehydrogenase E1 component: D172_008350.
5) [Dihydrolipoyllysine-residue succinyltransferase] S-succinyldihydrolipoyllysine => Succinyl-CoA + Enzyme N6-(dihydrolipoyl)lysine. Succinyl-CoA + Enzyme N6-(dihydrolipoyl)lysine <=> CoA + [Dihydrolipoyllysine-residue succinyltransferase] S-succinyldihydrolipoyllysine (R02570, EC 2.3.1.61). Catalysed by 2-oxoglutarate dehydrogenase E2 component (dihydrolipoamide succinyltransferase): D172_008355.
6) Enzyme N6-(dihydrolipoyl)lysine => Enzyme N6-(lipoyl)lysine. Enzyme N6-(dihydrolipoyl)lysine + NAD+ <=> Enzyme N6-(lipoyl)lysine + NADH + H+ (R07618, EC 1.8.1.4). Catalysed by dihydrolipoyl dehydrogenase: D172_002360, D172_013595.
7) Succinyl-CoA <=> Succinate. ATP + Succinate + CoA <=> ADP + Orthophosphate + Succinyl-CoA (R00405, EC 6.2.1.5). Catalysed by succinyl-CoA synthetase alpha subunit: D172_008365; succinyl-CoA synthetase beta subunit: sucC (D172_008360).
8) Succinate <=> Fumarate. Quinone + Succinate <=> Hydroquinone + Fumarate (R02164, EC 1.3.5.1). Catalysed by succinate dehydrogenase flavoprotein subunit: sdhA (D172_008340); succinate dehydrogenase iron-sulfur subunit: sdhB (D172_008345); succinate dehydrogenase cytochrome b subunit: D172_008330; succinate dehydrogenase membrane anchor subunit: sdhD (D172_008335).
9) Fumarate <=> (S)-Malate. (S)-Malate <=> Fumarate + H2O (R01082, EC 4.2.1.2). Catalysed by fumarate hydratase, class I: D172_011185; fumarate hydratase, class II: aspA (D172_017180).
10) (S)-Malate <=> Oxaloacetate. (S)-Malate + NAD+ <=> Oxaloacetate + NADH + H+ (R00342, EC 1.1.1.37). Catalysed by malate dehydrogenase: D172_002400.

Glycolysis, core module involving three-carbon compounds (module M00002, complete in this genome):
1) Glycerone phosphate <=> D-Glyceraldehyde 3-phosphate. D-Glyceraldehyde 3-phosphate <=> Glycerone phosphate (R01015, EC 5.3.1.1). Catalysed by triosephosphate isomerase (TIM): D172_013025.
2) D-Glyceraldehyde 3-phosphate <=> 3-Phospho-D-glyceroyl phosphate. D-Glyceraldehyde 3-phosphate + Orthophosphate + NAD+ <=> 3-Phospho-D-glyceroyl phosphate + NADH + H+ (R01061, EC 1.2.1.12). Catalysed by glyceraldehyde 3-phosphate dehydrogenase (phosphorylating): D172_006465, gapA (D172_009765).
3) 3-Phospho-D-glyceroyl phosphate <=> 3-Phospho-D-glycerate. ATP + 3-Phospho-D-glycerate <=> ADP + 3-Phospho-D-glyceroyl phosphate (R01512, EC 2.7.2.3). Catalysed by phosphoglycerate kinase: D172_014465.
4) 3-Phospho-D-glycerate <=> 2-Phospho-D-glycerate. 2-Phospho-D-glycerate <=> 3-Phospho-D-glycerate (R01518, EC 5.4.2.11, 5.4.2.12). Catalysed by 2,3-bisphosphoglycerate-dependent phosphoglycerate mutase: D172_013055; 2,3-bisphosphoglycerate-independent phosphoglycerate mutase: D172_002225.
5) 2-Phospho-D-glycerate <=> Phosphoenolpyruvate. 2-Phospho-D-glycerate <=> Phosphoenolpyruvate + H2O (R00658, EC 4.2.1.11). Catalysed by enolase 1/2/3: eno (D172_013690).
6) Phosphoenolpyruvate => Pyruvate. ATP + Pyruvate <=> ADP + Phosphoenolpyruvate (R00200, EC 2.7.1.40). Catalysed by pyruvate kinase: D172_009540.

Methylcitrate cycle (module M00982, complete in this genome):
1) Oxaloacetate + Propanoyl-CoA <=> 2-Methylcitrate. 2-Methylcitrate + CoA <=> Propanoyl-CoA + Oxaloacetate + H2O (R00931, EC 2.3.3.5). Catalysed by 2-methylcitrate synthase: D172_007105.
2) 2-Methylcitrate => 2-Methyl-trans-aconitate. 2-Methylcitrate <=> 2-Methyl-trans-aconitate + H2O (R11263, EC 4.2.1.117). Catalysed by 2-methylcitrate dehydratase (2-methyl-trans-aconitate forming): D172_007110.
3) 2-Methyl-trans-aconitate <=> (Z)-But-2-ene-1,2,3-tricarboxylate (R11264, EC 5.3.3.-). Catalysed by 2-methylaconitate isomerase: D172_007115.
4) (Z)-But-2-ene-1,2,3-tricarboxylate <=> (2S,3R)-3-Hydroxybutane-1,2,3-tricarboxylate. (2S,3R)-3-Hydroxybutane-1,2,3-tricarboxylate <=> (Z)-But-2-ene-1,2,3-tricarboxylate + H2O (R04425, EC 4.2.1.99). Catalysed by aconitate hydratase 2 / 2-methylisocitrate dehydratase: D172_001270; aconitate hydratase A / 2-methylisocitrate dehydratase: acnA.
5) (2S,3R)-3-Hydroxybutane-1,2,3-tricarboxylate <=> Succinate. (2S,3R)-3-Hydroxybutane-1,2,3-tricarboxylate <=> Pyruvate + Succinate (R00409, EC 4.1.3.30). Catalysed by isocitrate/methylisocitrate lyase: D172_020535; methylisocitrate lyase: prpB (D172_007100).
6) Succinate <=> Fumarate. Reaction R02164 (sdhA, sdhB, D172_008330, sdhD), as in step 8 of module M00009.
7) Fumarate <=> (S)-Malate. Reaction R01082 (D172_011185, aspA), as in step 9 of module M00009.
8) (S)-Malate <=> Oxaloacetate. Reaction R00342 (D172_002400), as in step 10 of module M00009.

Glyoxylate cycle (module M00012, complete in this genome):
1) Acetyl-CoA + Oxaloacetate <=> Citrate. Reaction R00351 (gltA, D172_007105), as in step 1 of module M00009.
2) Citrate => cis-Aconitate. Reaction R01325 (acnA, D172_001270), as in step 2 of module M00009.
3) cis-Aconitate => Isocitrate. Reaction R01900 (acnA, D172_001270), as in step 2 of module M00009.
4) Isocitrate => Glyoxylate. Isocitrate <=> Succinate + Glyoxylate (R00479, EC 4.1.3.1). Catalysed by isocitrate/methylisocitrate lyase: D172_020535.
5) Acetyl-CoA + Glyoxylate <=> (S)-Malate. (S)-Malate + CoA <=> Acetyl-CoA + H2O + Glyoxylate (R00472, EC 2.3.3.9). Catalysed by malate synthase: D172_020530.
6) (S)-Malate <=> Oxaloacetate. Reaction R00342 (D172_002400), as in step 10 of module M00009.

Entner-Doudoroff pathway, glucose-6P => glyceraldehyde-3P + pyruvate (module M00008, complete in this genome):
1) beta-D-Glucose 6-phosphate => D-Glucono-1,5-lactone 6-phosphate. Reaction R02736 (D172_011295), as in step 1 of module M00004.
2) D-Glucono-1,5-lactone 6-phosphate => 6-Phospho-D-gluconate. Reaction R02035 (D172_011290, D172_009270), as in step 2 of module M00004.
3) 6-Phospho-D-gluconate => 2-Dehydro-3-deoxy-6-phospho-D-gluconate. 6-Phospho-D-gluconate <=> 2-Dehydro-3-deoxy-6-phospho-D-gluconate + H2O (R02036, EC 4.2.1.12). Catalysed by phosphogluconate dehydratase: D172_009775.
4) 2-Dehydro-3-deoxy-6-phospho-D-gluconate <=> D-Glyceraldehyde 3-phosphate + Pyruvate (R05605, EC 4.1.2.14). Catalysed by 2-dehydro-3-deoxyphosphogluconate aldolase / (4S)-4-hydroxy-2-oxoglutarate aldolase: D172_009770, D172_010050, D172_011640, D172_018375.

Glycine cleavage system (module M00621, complete in this genome):
1) Glycine + Lipoylprotein <=> [Protein]-S8-aminomethyldihydrolipoyllysine + CO2 (R03425, EC 1.4.4.2). Catalysed by glycine cleavage system P protein (glycine dehydrogenase): D172_003790.
2) [Protein]-S8-aminomethyldihydrolipoyllysine + Tetrahydrofolate <=> Dihydrolipoylprotein + 5,10-Methylenetetrahydrofolate + Ammonia (R04125, EC 2.1.2.10). Catalysed by glycine cleavage system T protein (aminomethyltransferase): gcvT (D172_003780).
3) Dihydrolipoylprotein => Lipoylprotein. Dihydrolipoylprotein + NAD+ <=> Lipoylprotein + NADH + H+ (R03815, EC 1.8.1.4). Catalysed by dihydrolipoyl dehydrogenase: D172_002360, D172_013595.
4) From the substrate of step 2: Glycine + Tetrahydrofolate => Ammonia + 5,10-Methylenetetrahydrofolate. Glycine + Tetrahydrofolate + NAD+ <=> 5,10-Methylenetetrahydrofolate + Ammonia + CO2 + NADH + H+ (R01221, EC 1.4.1.27). Catalysed by glycine cleavage system P protein (glycine dehydrogenase): D172_003790; dihydrolipoyl dehydrogenase: D172_002360, D172_013595; glycine cleavage system T protein (aminomethyltransferase): gcvT; glycine cleavage system H protein: D172_003785.

Serine biosynthesis, glycerate-3P => serine (module M00020, complete in this genome):
1) 3-Phospho-D-glycerate => 3-Phosphonooxypyruvate. 3-Phospho-D-glycerate + NAD+ <=> 3-Phosphonooxypyruvate + NADH + H+ (R01513, EC 1.1.1.95). Catalysed by D-3-phosphoglycerate dehydrogenase / 2-oxoglutarate reductase: D172_004505.
2) 3-Phosphonooxypyruvate => O-Phospho-L-serine. O-Phospho-L-serine + 2-Oxoglutarate <=> 3-Phosphonooxypyruvate + L-Glutamate (R04173, EC 2.6.1.52). Catalysed by phosphoserine aminotransferase: D172_009190.
3) O-Phospho-L-serine => L-Serine. O-Phospho-L-serine + H2O <=> L-Serine + Orthophosphate (R00582, EC 3.1.3.3). Catalysed by phosphoserine phosphatase: D172_004485.

Cysteine biosynthesis, serine => cysteine (module M00021, complete in this genome):
1) L-Serine => O-Acetyl-L-serine. L-Serine + Acetyl-CoA <=> O-Acetyl-L-serine + CoA (R00586, EC 2.3.1.30). Catalysed by serine O-acetyltransferase: cysE (D172_004415).
2) O-Acetyl-L-serine + Hydrogen sulfide => L-Cysteine. O-Acetyl-L-serine + Hydrogen sulfide <=> L-Cysteine + Acetate (R00897, EC 2.5.1.47). Catalysed by cysteine synthase: D172_006350.

Phosphate acetyltransferase-acetate kinase pathway, acetyl-CoA => acetate (module M00579, complete in this genome):
1) Acetyl-CoA <=> Acetyl phosphate. Acetyl-CoA + Orthophosphate <=> CoA + Acetyl phosphate (R00230, EC 2.3.1.8). Catalysed by phosphate acetyltransferase: D172_009945.
2) Acetyl phosphate <=> Acetate. ATP + Acetate <=> ADP + Acetyl phosphate (R00315, EC 2.7.2.1). Catalysed by acetate kinase: D172_009940.

Reductive pentose phosphate cycle (Calvin cycle) (module M00165, partly present):
1) CO2 + D-Ribulose 1,5-bisphosphate => 3-Phospho-D-glycerate. Reaction R00024. No gene is listed for this step.
2) 3-Phospho-D-glycerate <=> 3-Phospho-D-glyceroyl phosphate. Reaction R01512 (D172_014465), as in step 3 of module M00002.
3) 3-Phospho-D-glyceroyl phosphate <=> D-Glyceraldehyde 3-phosphate. Reaction R01061 (D172_006465, gapA), as in step 2 of module M00002.
4) D-Glyceraldehyde 3-phosphate <=> Glycerone phosphate. Reaction R01015 (D172_013025), as in step 1 of module M00002.
5) D-Glyceraldehyde 3-phosphate + Glycerone phosphate <=> D-Fructose 1,6-bisphosphate. D-Fructose 1,6-bisphosphate <=> Glycerone phosphate + D-Glyceraldehyde 3-phosphate (R01068, EC 4.1.2.13). Catalysed by fructose-bisphosphate aldolase, class II: D172_011635, D172_014460.
6) D-Fructose 1,6-bisphosphate => D-Fructose 6-phosphate. D-Fructose 1,6-bisphosphate + H2O <=> D-Fructose 6-phosphate + Orthophosphate (R00762, EC 3.1.3.11). Catalysed by fructose-1,6-bisphosphatase I: D172_011630, D172_015140.
7) D-Fructose 6-phosphate + D-Glyceraldehyde 3-phosphate <=> D-Erythrose 4-phosphate + D-Xylulose 5-phosphate. Reaction R01067 (D172_004530, D172_007535), as in step 8 of module M00004.
8) D-Erythrose 4-phosphate + Glycerone phosphate => Sedoheptulose 1,7-bisphosphate. Sedoheptulose 1,7-bisphosphate <=> Glycerone phosphate + D-Erythrose 4-phosphate (R01829, EC 4.1.2.13). Catalysed by fructose-bisphosphate aldolase, class II: D172_011635, D172_014460.
9) From the product of step 7: D-Erythrose 4-phosphate + D-Fructose 6-phosphate <=> Sedoheptulose 7-phosphate + D-Glyceraldehyde 3-phosphate. Reaction R08575 (D172_002925, D172_007540), as in step 7 of module M00004.
10) From the product of step 8: Sedoheptulose 1,7-bisphosphate => Sedoheptulose 7-phosphate. Reaction R01845. No gene is listed for this step.
11) Sedoheptulose 7-phosphate + D-Glyceraldehyde 3-phosphate <=> D-Ribose 5-phosphate + D-Xylulose 5-phosphate. Reaction R01641 (D172_004530, D172_007535), as in step 6 of module M00004.
12) D-Ribose 5-phosphate <=> D-Ribulose 5-phosphate. Reaction R01056 (D172_004510), as in step 5 of module M00004.
13) From the product of step 11: D-Xylulose 5-phosphate <=> D-Ribulose 5-phosphate. Reaction R01529 (D172_015815), as in step 4 of module M00004.
14) D-Ribulose 5-phosphate => D-Ribulose 1,5-bisphosphate. ATP + D-Ribulose 5-phosphate <=> ADP + D-Ribulose 1,5-bisphosphate (R01523, EC 2.7.1.19). Catalysed by phosphoribulokinase: D172_014895.

Formaldehyde assimilation, serine pathway (module M00346, partly present):
1) Glycine => L-Serine. 5,10-Methylenetetrahydrofolate + Glycine + H2O <=> Tetrahydrofolate + L-Serine (R00945, EC 2.1.2.1). Catalysed by glycine hydroxymethyltransferase: glyA (D172_014360).
2) L-Serine => Hydroxypyruvate. Reaction R00588. No gene is listed for this step.
3) Hydroxypyruvate => D-Glycerate. D-Glycerate + NAD+ <=> Hydroxypyruvate + NADH + H+ (R01388, EC 1.1.1.29). Catalysed by glycerate dehydrogenase: D172_002625.
4) D-Glycerate => 2-Phospho-D-glycerate. D-Glycerate + ATP <=> 2-Phospho-D-glycerate + ADP (R08572, EC 2.7.1.165). Catalysed by glycerate 2-kinase: D172_002515.
5) 2-Phospho-D-glycerate <=> Phosphoenolpyruvate. Reaction R00658 (eno), as in step 5 of module M00002.
6) Phosphoenolpyruvate => Oxaloacetate. Orthophosphate + Oxaloacetate <=> H2O + Phosphoenolpyruvate + CO2 (R00345, EC 4.1.1.31). Catalysed by phosphoenolpyruvate carboxylase: D172_018845.
7) Oxaloacetate <=> (S)-Malate. Reaction R00342 (D172_002400), as in step 10 of module M00009.
8) (S)-Malate => L-Malyl-CoA. Reaction R01256. No gene is listed for this step.
9) L-Malyl-CoA <=> Glyoxylate. Reaction R00473. No gene is listed for this step.
10) Glyoxylate => Glycine. Reaction R00588. No gene is listed for this step.

Further reactions:
* Acetyl-CoA => Malonyl-CoA. ATP + Acetyl-CoA + HCO3- <=> ADP + Orthophosphate + Malonyl-CoA (R00742, EC 6.4.1.2). Catalysed by acetyl-CoA carboxylase, biotin carboxylase subunit: D172_001705; acetyl-CoA carboxylase carboxyl transferase subunit alpha: D172_012565; acetyl-CoA carboxylase carboxyl transferase subunit beta: D172_012890; acetyl-CoA carboxylase biotin carboxyl carrier protein: D172_001700.
* 3-Hydroxypropionyl-CoA => Propenoyl-CoA. 3-Hydroxypropionyl-CoA <=> Propenoyl-CoA + H2O (R03045, EC 4.2.1.17). Catalysed by 3-hydroxyacyl-CoA dehydrogenase / enoyl-CoA hydratase / 3-hydroxybutyryl-CoA epimerase: fadJ (D172_012915); 3-hydroxyacyl-CoA dehydrogenase / enoyl-CoA hydratase / 3-hydroxybutyryl-CoA epimerase / enoyl-CoA isomerase: fadB (D172_000125).
* Crotonoyl-CoA <=> (S)-3-Hydroxybutanoyl-CoA. (S)-3-Hydroxybutanoyl-CoA <=> Crotonoyl-CoA + H2O (R03026, EC 4.2.1.17). Catalysed by 3-hydroxyacyl-CoA dehydrogenase / enoyl-CoA hydratase / 3-hydroxybutyryl-CoA epimerase: fadJ; 3-hydroxyacyl-CoA dehydrogenase / enoyl-CoA hydratase / 3-hydroxybutyryl-CoA epimerase / enoyl-CoA isomerase: fadB.
* (S)-3-Hydroxybutanoyl-CoA <=> Acetoacetyl-CoA. (S)-3-Hydroxybutanoyl-CoA + NAD+ <=> Acetoacetyl-CoA + NADH + H+ (R01975, EC 1.1.1.35). Catalysed by 3-hydroxyacyl-CoA dehydrogenase / enoyl-CoA hydratase / 3-hydroxybutyryl-CoA epimerase: fadJ; 3-hydroxyacyl-CoA dehydrogenase / enoyl-CoA hydratase / 3-hydroxybutyryl-CoA epimerase / enoyl-CoA isomerase: fadB.
* Acetoacetyl-CoA <=> Acetyl-CoA. 2 Acetyl-CoA <=> CoA + Acetoacetyl-CoA (R00238, EC 2.3.1.9). Catalysed by acetyl-CoA C-acetyltransferase: D172_009020.
* Pyruvate => Phosphoenolpyruvate. ATP + Pyruvate + H2O <=> AMP + Phosphoenolpyruvate + Orthophosphate (R00199, EC 2.7.9.2). Catalysed by pyruvate, water dikinase: D172_020180.
* alpha-D-Glucose => alpha-D-Glucose 6-phosphate. ATP + alpha-D-Glucose <=> ADP + alpha-D-Glucose 6-phosphate (R01786, EC 2.7.1.2). Catalysed by glucokinase: D172_009785.
* Hydrogen peroxide => Oxygen. 2 Hydrogen peroxide <=> Oxygen + 2 H2O (R00009, EC 1.11.1.6). Catalysed by catalase: D172_014770, D172_017965.
* D-Glycerate => 3-Phospho-D-glycerate. ATP + D-Glycerate <=> ADP + 3-Phospho-D-glycerate (R01514, EC 2.7.1.31). Catalysed by D-glycerate 3-kinase: D172_019195.
* (S)-Malate <=> Pyruvate. (S)-Malate + NAD+ <=> Pyruvate + CO2 + NADH + H+ (R00214, EC 1.1.1.38). Catalysed by malate dehydrogenase (oxaloacetate-decarboxylating): D172_008735.
* Acetate => Acetyl-CoA. ATP + Acetate + CoA <=> AMP + Diphosphate + Acetyl-CoA (R00235, EC 6.2.1.1). Catalysed by acetyl-CoA synthetase: D172_004675.
* 10-Formyltetrahydrofolate => 5,10-Methenyltetrahydrofolate. 5,10-Methenyltetrahydrofolate + H2O <=> 10-Formyltetrahydrofolate + H+ (R01655, EC 3.5.4.9). Catalysed by methylenetetrahydrofolate dehydrogenase (NADP+) / methenyltetrahydrofolate cyclohydrolase: D172_012835.
* 5,10-Methenyltetrahydrofolate => 5,10-Methylenetetrahydrofolate. 5,10-Methylenetetrahydrofolate + NADP+ <=> 5,10-Methenyltetrahydrofolate + NADPH (R01220, EC 1.5.1.5). Catalysed by methylenetetrahydrofolate dehydrogenase (NADP+) / methenyltetrahydrofolate cyclohydrolase: D172_012835.
* 3-Oxopropanoate => Acetyl-CoA. 3-Oxopropanoate + CoA + NAD+ <=> Acetyl-CoA + CO2 + NADH + H+ (R00705, EC 1.2.1.18, 1.2.1.27). Catalysed by malonate-semialdehyde dehydrogenase (acetylating) / methylmalonate-semialdehyde dehydrogenase: D172_009015.
* 3-Oxopropanoate => Acetyl-CoA. 3-Oxopropanoate + CoA + NADP+ <=> Acetyl-CoA + CO2 + NADPH + H+ (R00706, EC 1.2.1.18). Catalysed by malonate-semialdehyde dehydrogenase (acetylating) / methylmalonate-semialdehyde dehydrogenase: D172_009015.
* 2-Dehydro-3-deoxy-D-gluconate => 2-Dehydro-3-deoxy-6-phospho-D-gluconate. ATP + 2-Dehydro-3-deoxy-D-gluconate <=> ADP + 2-Dehydro-3-deoxy-6-phospho-D-gluconate (R01541, EC 2.7.1.45). Catalysed by 2-dehydro-3-deoxygluconokinase: D172_009325, D172_011645, D172_018305.
* (S)-Malate <=> Pyruvate + CO2. (S)-Malate + NADP+ <=> Pyruvate + CO2 + NADPH + H+ (R00216, EC 1.1.1.40). Catalysed by malate dehydrogenase (oxaloacetate-decarboxylating)(NADP+): D172_015890.
* D-Ribose 5-phosphate <=> 5-Phospho-alpha-D-ribose 1-diphosphate. ATP + D-Ribose 5-phosphate <=> AMP + 5-Phospho-alpha-D-ribose 1-diphosphate (R01049, EC 2.7.6.1). Catalysed by ribose-phosphate pyrophosphokinase: D172_011950.
* Pyruvate => Acetyl-CoA. Pyruvate + CoA + NAD+ <=> Acetyl-CoA + CO2 + NADH + H+ (R00209, EC 1.2.1.104). Catalysed by pyruvate dehydrogenase E1 component: aceE (D172_002350); dihydrolipoyl dehydrogenase: D172_002360, D172_013595; pyruvate dehydrogenase E2 component (dihydrolipoyllysine-residue acetyltransferase): aceF (D172_002355).
* Crotonoyl-CoA => Butanoyl-CoA. Butanoyl-CoA + NAD+ <=> Crotonoyl-CoA + NADH + H+ (R01171, EC 1.3.1.44). Catalysed by enoyl-[acyl-carrier protein] reductase / trans-2-enoyl-CoA reductase (NAD+): D172_004900.
* 2-Oxoglutarate => Succinyl-CoA. 2-Oxoglutarate + CoA + NAD+ <=> Succinyl-CoA + CO2 + NADH + H+ (R08549, EC 1.2.1.105). Catalysed by 2-oxoglutarate dehydrogenase E1 component: D172_008350; dihydrolipoyl dehydrogenase: D172_002360, D172_013595; 2-oxoglutarate dehydrogenase E2 component (dihydrolipoamide succinyltransferase): D172_008355.
* alpha-D-Glucose 6-phosphate <=> beta-D-Fructose 6-phosphate (R02740, EC 5.3.1.9). Catalysed by glucose-6-phosphate isomerase: pgi.
* L-Serine => Ammonia + Pyruvate. L-Serine <=> Pyruvate + Ammonia (R00220, EC 4.3.1.17, 4.3.1.19). Catalysed by L-serine dehydratase: D172_011200; threonine dehydratase: D172_016100.
* Formaldehyde => Formate. S-Formylglutathione + H2O <=> Formate + Glutathione (R00527, EC 3.1.2.12). Catalysed by S-formylglutathione hydrolase: D172_009635.
* Formaldehyde => Formate. S-(Hydroxymethyl)glutathione + NAD+ <=> S-Formylglutathione + NADH + H+ (R06983, EC 1.1.1.284). Catalysed by S-(hydroxymethyl)glutathione dehydrogenase / alcohol dehydrogenase: D172_009630.
* D-Glucono-1,5-lactone => D-Gluconic acid. D-Glucono-1,5-lactone + H2O <=> D-Gluconic acid (R01519, EC 3.1.1.17). Catalysed by gluconolactonase: D172_007480, D172_009475.

Modules complete in this genome:
* Serine biosynthesis, glycerate-3P => serine (M00020)
* Cysteine biosynthesis, serine => cysteine (M00021)
* Citrate cycle, first carbon oxidation, oxaloacetate => 2-oxoglutarate (M00010)
* Citrate cycle, second carbon oxidation, 2-oxoglutarate => oxaloacetate (M00011)
* Glyoxylate cycle (M00012)
* Glycolysis, core module involving three-carbon compounds (M00002)
* Pentose phosphate pathway (Pentose phosphate cycle) (M00004)
* PRPP biosynthesis, ribose-5P => PRPP (M00005)
* Pentose phosphate pathway, oxidative phase, glucose-6P => ribulose-5P (M00006)
* Pentose phosphate pathway, non-oxidative phase, fructose-6P => ribose-5P (M00007)
* Entner-Doudoroff pathway, glucose-6P => glyceraldehyde-3P + pyruvate (M00008)
* Citrate cycle (TCA cycle, Krebs cycle) (M00009)
* Glycine cleavage system (M00621)
* Phosphate acetyltransferase-acetate kinase pathway, acetyl-CoA => acetate (M00579)
* CAM (Crassulacean acid metabolism), dark (M00168)
* Pyruvate oxidation, pyruvate => acetyl-CoA (M00307)
* Methylcitrate cycle (M00982)
